Cardiolipin Biosynthesis CL(12:0/a-13:0/a-15:0/22:0) (SMP0266258, PW268052)

Organism: Mus musculus
Category: Metabolite Pathway / Metabolic
Propagated by homology from PW193562

Description
Cardiolipin (CL) is an important component of the inner mitochondrial membrane where it constitutes about 20% of the total lipid composition. It is essential for the optimal function of numerous enzymes that are involved in mitochondrial energy metabolism (Wikipedia). Cardiolipin biosynthesis occurs mainly in the mitochondria, but there also exists an alternative synthesis route for CDP-diacylglycerol that takes place in the endoplasmic reticulum. This second route may supplement this pathway. All membrane-localized enzymes are coloured dark green in the image. First, dihydroxyacetone phosphate (or glycerone phosphate) from glycolysis is used by the cytosolic enzyme glycerol-3-phosphate dehydrogenase [NAD(+)] to synthesize sn-glycerol 3-phosphate. Second, the mitochondrial outer membrane enzyme glycerol-3-phosphate acyltransferase esterifies an acyl-group to the sn-1 position of sn-glycerol 3-phosphate to form 1-acyl-sn-glycerol 3-phosphate (lysophosphatidic acid or LPA). Third, the enzyme 1-acyl-sn-glycerol-3-phosphate acyltransferase converts LPA into phosphatidic acid (PA or 1,2-diacyl-sn-glycerol 3-phosphate) by esterifying an acyl-group to the sn-2 position of the glycerol backbone. PA is then transferred to the inner mitochondrial membrane to continue cardiolipin synthesis. Fourth, magnesium-dependent phosphatidate cytidylyltransferase catalyzes the conversion of PA into CDP-diacylglycerol. Fifth, CDP-diacylglycerol--glycerol-3-phosphate 3-phosphatidyltransferase synthesizes phosphatidylglycerophosphate (PGP). Sixth, phosphatidylglycerophosphatase and protein-tyrosine phosphatase dephosphorylates PGP to form phosphatidylglycerol (PG). Last, cardiolipin synthase catalyzes the synthesis of cardiolipin by transferring a phosphatidyl group from a second CDP-diacylglycerol to PG. It requires a divalent metal cation cofactor.

Reactions among these elements
1. Dihydroxyacetone phosphate + NADH => Glycerol 3-phosphate + NAD; catalysed by Glycerol-3-phosphate dehydrogenase [NAD(+)], cytoplasmic (Gpd1)
2. Lauroyl-CoA + Glycerol 3-phosphate => Coenzyme A + LysoPA(12:0/0:0); catalysed by Glycerol-3-phosphate acyltransferase (Gpam), glycerol-3-phosphate acyltransferase

Proteins
Glycerol-3-phosphate dehydrogenase [NAD(+)], cytoplasmic (Gpd1, P13707); Glycerol-3-phosphate dehydrogenase [NAD(+)], cytoplasmic (Gpd1, Q5DTS5); 1-Acyl-sn-glycerol-3-phosphate acyltransferase epsilon (Agpat5, Q9D1E8); 1-acyl-sn-glycerol-3-phosphate acyltransferase epsilon (Agpat5, Q8CGN6); Phosphatidate cytidylyltransferase 2 (Cds2, Q99L43); Phosphatidate cytidylyltransferase 2 (Cds2, Q6NSU1); CDP-diacylglycerol--glycerol-3-phosphate 3-phosphatidyltransferase, mitochondrial (Pgs1, Q8BHF7); CDP-diacylglycerol--glycerol-3-phosphate 3-phosphatidyltransferase, mitochondrial (Pgs1, Q8R4R7); Phosphatidylglycerophosphatase and protein-tyrosine phosphatase 1 (Ptpmt1, Q66GT5); Phosphatidylglycerophosphatase and protein-tyrosine phosphatase 1 (Ptpmt1, Q9D622); Glycerol-3-phosphate acyltransferase; Cardiolipin synthase

Genes in the diagram
Gpam, Crls1

Metabolites
Anteisotridecanoyl-CoA; Coenzyme A; Cytidine monophosphate; Cytidine triphosphate; Dihydroxyacetone phosphate; Glycerol 3-phosphate; Hydrogen Ion; Lauroyl-CoA; LysoPA(12:0/0:0); NAD; NADH; PG(16:0/16:0); Phosphate; Pyrophosphate; Water

References
PMID 3027100, PMID 3755721, PMID 3015943, PMID 1721057, PMID 16682971, PMID 16141072